A KEGG organism pathway
Organism: Corynebacterium pseudotuberculosis 1/06-A (Prokaryotes > Bacteria > Actinomycetota > Corynebacterium)
Projected from a reference pathway through KEGG orthologs, so not all of it need apply to this organism.

[Reactions]
  Acetyl-CoA => Malonyl-CoA. ATP + Acetyl-CoA + HCO3- <=> ADP + Orthophosphate + Malonyl-CoA (R00742, EC 6.4.1.2). Catalysed by acetyl-CoA/propionyl-CoA/long-chain acyl-CoA carboxylase, biotin carboxylase, biotin carboxyl carrier protein: accBC (Cp106_0467).
  Hexadecanoic acid => Palmitoyl-CoA. ATP + Hexadecanoic acid + CoA <=> AMP + Palmitoyl-CoA + Diphosphate (R01280, EC 6.2.1.3). Catalysed by long-chain-fatty-acid---CoA ligase: lcfA1 (Cp106_0249), fadD15 (Cp106_1495).
  Links Stearoyl-CoA and Oleoyl-CoA. Stearoyl-CoA + NADPH + H+ + Oxygen <=> Oleoyl-CoA + NADP+ + 2 H2O (R12048, EC 1.14.19.-). Catalysed by NADPH-dependent stearoyl-CoA 9-desaturase: desA3 (Cp106_0515); stearoyl-CoA 9-desaturase NADPH oxidoreductase: Cp106_0514.

Name of this pathway: Fatty acid metabolism - Corynebacterium pseudotuberculosis 1/06-A
KEGG pathway cod01212
Class: Pathway map

[Modules complete in this genome]
  beta-Oxidation, acyl-CoA synthesis (M00086)
